One subsystem of Medicago_truncatula_SEED_model (dengxiao01/model_contorl), a genome-scale metabolic model of Medicago truncatula: 5 reactions and 15 genes.
The model file names no subsystems; reactions are grouped by the subsystem or pathway that their identifiers have in BiGG, VMH, KEGG or MetaCyc, so a group may be only a fragment of its pathway.

1. acyl coa transferase (c18:1(c9)), EC 6.2.1.3
   ATP + CoA + Oleate -> PPi + AMP + H+ + cis-octadec-9-enoyl-coa  (endoplasmic_Reticulum_0)
   Genes: Medtr5g009360.1 or Medtr5g009350.1 or Medtr4g068670.1 or Medtr3g087980.1 or Medtr1g030290.1 or Medtr1g104810.1 or Medtr1g086600.1 or Medtr1g034360.1 or Medtr8g099420.1 or Medtr7g109830.1 or Medtr3g082660.1

2. acyl coa transferase (c18:1(c9)), EC 6.2.1.3
   ATP + CoA + Oleate -> PPi + AMP + H+ + cis-octadec-9-enoyl-coa  (peroxisome_0)
   Genes: Medtr5g009360.1 or Medtr5g009350.1 or Medtr4g068670.1 or Medtr3g087980.1 or Medtr1g030290.1 or Medtr1g104810.1 or Medtr1g086600.1 or Medtr1g034360.1 or Medtr8g099420.1 or Medtr7g109830.1 or Medtr3g082660.1

3. RXN-7903, EC 1.14.19.2
   O2 + Stearoyl-[acyl-carrier protein] + Reduced-ferredoxins <-> 2 H2O + O-(S-(9Z)-octadecenoylpantetheine-4'-phosphoryl)-L-serine residue + Oxidized-ferredoxins  (stroma_0)
   Genes: Medtr5g024130.1 or Medtr4g087440.1

4. oleoyl acyl carrier protein hydrolase d0, EC 3.1.2.14
   H2O + H+ + O-(S-(9Z)-octadecenoylpantetheine-4'-phosphoryl)-L-serine residue <-> Oleate + ACP  (stroma_0)
   Genes: Medtr4g112970.1 or Medtr7g056233.1

5. acyl coa transferase (c18:1(c9)), EC 6.2.1.3
   ATP + CoA + Oleate -> PPi + AMP + H+ + cis-octadec-9-enoyl-coa  (stroma_0)
   Genes: Medtr5g009360.1 or Medtr5g009350.1 or Medtr4g068670.1 or Medtr3g087980.1 or Medtr1g030290.1 or Medtr1g104810.1 or Medtr1g086600.1 or Medtr1g034360.1 or Medtr8g099420.1 or Medtr7g109830.1 or Medtr3g082660.1

Subsystem: oleate biosynthesis I (plants)